140.36 (emmamglass/PATHGENN): Methane metabolism
Organism: Borrelia hermsii
3 reactions and 3 genes.
The model file names no subsystems; reactions are grouped by the subsystem or pathway that their identifiers have in BiGG, VMH, KEGG or MetaCyc, so a group may be only a fragment of its pathway.
Gene identifiers with a prefix, such as bhr:BH0727, appear to be sequence matches in KEGG and can belong to other species.

- ATP + D-fructose-6-phosphate <=> D-fructose-1,6-bisphosphate + ADP + H+ in the cytosol. Phosphofructokinase (EC 2.7.1.11), encoded by bhr:BH0727.
- Glycerone-phosphate + Glyceraldehyde3-phosphate <=> D-fructose-1,6-bisphosphate in the cytosol. Fructose-Bisphosphate Aldolase, Putative (EC 4.1.2.13), encoded by bhr:BH0445.
- H4MPT + L-Serine <=> 5,10-Methylenetetrahydromethanopterin + H2O + Glycine in the cytosol. 5,10-methylenetetrahydromethanopterin:glycine hydroxymethyltransferase (EC 2.1.2.-, 2.1.2.1), encoded by bhi:L283_03005.